One subsystem of Acinetobacter baumannii ATCC 17978 (ModelSEED/ProjectNotebooks), a genome-scale metabolic model of Acinetobacter baumannii ATCC 17978: 7 reactions and 5 genes.
The model file names no subsystems; reactions are grouped by the subsystem or pathway that their identifiers have in BiGG, VMH, KEGG or MetaCyc, so a group may be only a fragment of its pathway.

reaction | equation | compartment | EC | gene rule | PMID
5-methyltetrahydrofolate:NADP+ oxidoreductase | NADP + 5-Methyltetrahydrofolate <=> NADPH + 5-10-Methylenetetrahydrofolate + H+ | cytosol | 1.5.1.20 | peg_2444 or peg_1869 | -
5,10-methylenetetrahydrofolate:NADP+ oxidoreductase | NADP + 5-10-Methylenetetrahydrofolate <=> NADPH + 5-10-Methenyltetrahydrofolate | cytosol | 1.5.1.5 | peg_2780 | -
5,10-Methenyltetrahydrofolate 5-hydrolase(decyclizing) | H2O + 5-10-Methenyltetrahydrofolate <=> 10-Formyltetrahydrofolate + H+ | cytosol | 3.5.4.9 | peg_2780 | -
5-methyltetrahydrofolate:NAD+ oxidoreductase | NAD + 5-Methyltetrahydrofolate <=> NADH + 5-10-Methylenetetrahydrofolate + H+ | cytosol | 1.5.1.20 | peg_2444 or peg_1869 | -
5-Formyltetrahydrofolate cyclo-ligase (ADP-forming) | 5-Formyltetrahydrofolate + ATP => Phosphate + ADP + 5-10-Methenyltetrahydrofolate | cytosol | 6.3.3.2 | peg_1063 | -
5,6,7,8-Tetrahydrofolate:NADP+ oxidoreductase | Tetrahydrofolate + NADP <=> NADPH + Dihydrofolate + H+ | cytosol | 1.5.1.3 | peg_457 | -
Dihydrofolate:NADP+ oxidoreductase | NADP + Dihydrofolate <=> Folate + NADPH + H+ | cytosol | 1.5.1.3 | peg_457 | -

Genes: peg_2444, peg_1869, peg_2780, peg_1063, peg_457

Subsystem: One carbon pool by folate